Pathway: Metabolic pathways - Paraburkholderia hospita (part 6 of 12)
KEGG pathway phs01100
Organism: Paraburkholderia hospita (Prokaryotes > Bacteria > Betaproteobacteria > Paraburkholderia)
Derived from the reference map by orthology, which does not show that the pathway is active here.

[Pimeloyl-ACP biosynthesis, BioC-BioH pathway, malonyl-ACP => pimeloyl-ACP (module M00572, partly present)]
6. Glutaryl-[acp] methyl ester <=> 3-Ketopimeloyl-[acp] methyl ester. Glutaryl-[acp] methyl ester + Malonyl-[acyl-carrier protein] <=> 3-Ketopimeloyl-[acp] methyl ester + CO2 + Acyl-carrier protein (R10119, EC 2.3.1.179, 2.3.1.41). Catalysed by 3-oxoacyl-[acyl-carrier-protein] synthase I: C2L64_03905, C2L64_03925; 3-oxoacyl-[acyl-carrier-protein] synthase II: C2L64_03920, fabF.
7. 3-Ketopimeloyl-[acp] methyl ester <=> 3-Hydroxypimeloyl-[acp] methyl ester. 3-Ketopimeloyl-[acp] methyl ester + NADPH + H+ <=> 3-Hydroxypimeloyl-[acp] methyl ester + NADP+ (R10120, EC 1.1.1.100). Catalysed by 3-oxoacyl-[acyl-carrier protein] reductase: C2L64_01915, C2L64_03915, fabG, C2L64_07310, C2L64_09945, C2L64_11670, C2L64_25320, C2L64_30125, C2L64_35890, C2L64_40040, C2L64_40505, C2L64_42565, C2L64_42845, C2L64_43005.
8. 3-Hydroxypimeloyl-[acp] methyl ester <=> Enoylpimeloyl-[acp] methyl ester. 3-Hydroxypimeloyl-[acp] methyl ester <=> Enoylpimeloyl-[acp] methyl ester + H2O (R10121, EC 4.2.1.59). Catalysed by 3-hydroxyacyl-[acyl-carrier-protein] dehydratase: fabZ.
9. Enoylpimeloyl-[acp] methyl ester <=> Pimeloyl-[acyl-carrier protein] methyl ester. Enoylpimeloyl-[acp] methyl ester + NADPH + H+ <=> Pimeloyl-[acyl-carrier protein] methyl ester + NADP+ (R10122, EC 1.3.1.10). Catalysed by enoyl-[acyl-carrier protein] reductase I: C2L64_06325, C2L64_28865.
10. Pimeloyl-[acyl-carrier protein] methyl ester <=> Pimeloyl-[acyl-carrier protein]. Reaction R09725. No gene is listed for this step.

[C5 isoprenoid biosynthesis, non-mevalonate pathway (module M00096, partly present)]
1. D-Glyceraldehyde 3-phosphate + Pyruvate <=> 1-Deoxy-D-xylulose 5-phosphate. Pyruvate + D-Glyceraldehyde 3-phosphate <=> 1-Deoxy-D-xylulose 5-phosphate + CO2 (R05636, EC 2.2.1.7). Catalysed by 1-deoxy-D-xylulose-5-phosphate synthase: C2L64_31595, dxs (C2L64_34025).
2. 1-Deoxy-D-xylulose 5-phosphate <=> 2-C-Methyl-D-erythritol 4-phosphate. 2-C-Methyl-D-erythritol 4-phosphate + NADP+ <=> 1-Deoxy-D-xylulose 5-phosphate + NADPH + H+ (R05688, EC 1.1.1.267). Catalysed by 1-deoxy-D-xylulose-5-phosphate reductoisomerase: C2L64_06620.
3. 2-C-Methyl-D-erythritol 4-phosphate <=> 4-(Cytidine 5'-diphospho)-2-C-methyl-D-erythritol. 2-C-Methyl-D-erythritol 4-phosphate + CTP <=> 4-(Cytidine 5'-diphospho)-2-C-methyl-D-erythritol + Diphosphate (R05633, EC 2.7.7.60). Catalysed by 2-C-methyl-D-erythritol 4-phosphate cytidylyltransferase: C2L64_08870.
4. 4-(Cytidine 5'-diphospho)-2-C-methyl-D-erythritol <=> 2-Phospho-4-(cytidine 5'-diphospho)-2-C-methyl-D-erythritol. 4-(Cytidine 5'-diphospho)-2-C-methyl-D-erythritol + ATP <=> 2-Phospho-4-(cytidine 5'-diphospho)-2-C-methyl-D-erythritol + ADP (R05634, EC 2.7.1.148). Catalysed by 4-diphosphocytidyl-2-C-methyl-D-erythritol kinase: C2L64_01765.
5. 2-Phospho-4-(cytidine 5'-diphospho)-2-C-methyl-D-erythritol <=> 2-C-Methyl-D-erythritol 2,4-cyclodiphosphate. 2-Phospho-4-(cytidine 5'-diphospho)-2-C-methyl-D-erythritol <=> 2-C-Methyl-D-erythritol 2,4-cyclodiphosphate + CMP (R05637, EC 4.6.1.12). Catalysed by 2-C-methyl-D-erythritol 2,4-cyclodiphosphate synthase: C2L64_08865.
6. 2-C-Methyl-D-erythritol 2,4-cyclodiphosphate <=> 1-Hydroxy-2-methyl-2-butenyl 4-diphosphate. 2-C-Methyl-D-erythritol 2,4-cyclodiphosphate + 2 Reduced ferredoxin <=> 1-Hydroxy-2-methyl-2-butenyl 4-diphosphate + H2O + 2 Oxidized ferredoxin (R08689, EC 1.17.7.1). Catalysed by (E)-4-hydroxy-3-methylbut-2-enyl-diphosphate synthase: ispG (C2L64_06125). Alternatively: 1-Hydroxy-2-methyl-2-butenyl 4-diphosphate + H2O + Oxidized flavodoxin <=> 2-C-Methyl-D-erythritol 2,4-cyclodiphosphate + Reduced flavodoxin (R10859, EC 1.17.7.3). Catalysed by (E)-4-hydroxy-3-methylbut-2-enyl-diphosphate synthase: ispG.
7. 1-Hydroxy-2-methyl-2-butenyl 4-diphosphate <=> Isopentenyl diphosphate. 1-Hydroxy-2-methyl-2-butenyl 4-diphosphate + 2 Reduced ferredoxin + 2 H+ <=> Isopentenyl diphosphate + 2 Oxidized ferredoxin + H2O (R05884, EC 1.17.7.4). Catalysed by 4-hydroxy-3-methylbut-2-en-1-yl diphosphate reductase: C2L64_03245, C2L64_18410.
8. Isopentenyl diphosphate <=> Dimethylallyl diphosphate. Reaction R01123. No gene is listed for this step.

[De novo pyrimidine biosynthesis, glutamine (+ PRPP) => UMP (module M00051, partly present)]
1. L-Glutamine <=> Carbamoyl phosphate. 2 ATP + L-Glutamine + HCO3- + H2O <=> 2 ADP + Orthophosphate + L-Glutamate + Carbamoyl phosphate (R00575, EC 6.3.5.5). Catalysed by carbamoyl-phosphate synthase large subunit: carB (C2L64_04840); carbamoyl-phosphate synthase small subunit: C2L64_04835.
2. Carbamoyl phosphate <=> N-Carbamoyl-L-aspartate. Carbamoyl phosphate + L-Aspartate <=> Orthophosphate + N-Carbamoyl-L-aspartate (R01397, EC 2.1.3.2). Catalysed by aspartate carbamoyltransferase catalytic subunit: pyrB (C2L64_14025), C2L64_22745.
3. N-Carbamoyl-L-aspartate <=> (S)-Dihydroorotate. (S)-Dihydroorotate + H2O <=> N-Carbamoyl-L-aspartate (R01993, EC 3.5.2.3). Catalysed by dihydroorotase: C2L64_08315, C2L64_14020, C2L64_15360.
4. (S)-Dihydroorotate <=> Orotate. (S)-Dihydroorotate + Quinone <=> Orotate + Hydroquinone (R01868, EC 1.3.5.2). Catalysed by dihydroorotate dehydrogenase: C2L64_09830. Alternatively: (S)-Dihydroorotate + NAD+ <=> Orotate + H+ + NADH (R01869, EC 1.3.1.14). Catalysed by dihydroorotate dehydrogenase electron transfer subunit: C2L64_35420; dihydroorotate dehydrogenase (NAD+) catalytic subunit: C2L64_35425.
5. Orotate + 5-Phospho-alpha-D-ribose 1-diphosphate <=> Orotidine 5'-phosphate. Orotidine 5'-phosphate + Diphosphate <=> Orotate + 5-Phospho-alpha-D-ribose 1-diphosphate (R01870, EC 2.4.2.10). Catalysed by orotate phosphoribosyltransferase: C2L64_17055.
6. Orotidine 5'-phosphate <=> UMP. Orotidine 5'-phosphate <=> UMP + CO2 (R00965, EC 4.1.1.23). Catalysed by orotidine-5'-phosphate decarboxylase: pyrF (C2L64_15575).

[Methionine salvage pathway (module M00034, partly present)]
1. L-Methionine <=> S-Adenosyl-L-methionine. Orthophosphate + Diphosphate + S-Adenosyl-L-methionine <=> ATP + L-Methionine + H2O (R00177, EC 2.5.1.6). Catalysed by S-adenosylmethionine synthetase: C2L64_00375.
2. S-Adenosyl-L-methionine <=> S-Adenosylmethioninamine. Reaction R00178. No gene is listed for this step.
3. S-Adenosylmethioninamine <=> 5'-Methylthioadenosine. S-Adenosylmethioninamine + Putrescine <=> 5'-Methylthioadenosine + Spermidine (R01920, EC 2.5.1.16). Catalysed by spermidine synthase: C2L64_35960.
4. 5'-Methylthioadenosine <=> 5-Methylthio-D-ribose. 5'-Methylthioadenosine + H2O <=> Adenine + 5-Methylthio-D-ribose (R01401, EC 3.2.2.9). Catalysed by adenosylhomocysteine nucleosidase: C2L64_05170.
5. 5-Methylthio-D-ribose <=> S-Methyl-5-thio-D-ribose 1-phosphate. ATP + 5-Methylthio-D-ribose <=> ADP + S-Methyl-5-thio-D-ribose 1-phosphate (R04143, EC 2.7.1.100). Catalysed by 5-methylthioribose kinase: mtnK (C2L64_30410).
- Alternative to steps 4-5: 5'-Methylthioadenosine <=> S-Methyl-5-thio-D-ribose 1-phosphate. 5'-Methylthioadenosine + Orthophosphate <=> Adenine + S-Methyl-5-thio-D-ribose 1-phosphate (R01402, EC 2.4.2.28). Catalysed by purine-nucleoside/S-methyl-5'-thioadenosine phosphorylase / adenosine deaminase: C2L64_09035.
6. S-Methyl-5-thio-D-ribose 1-phosphate <=> S-Methyl-5-thio-D-ribulose 1-phosphate (R04420, EC 5.3.1.23). Catalysed by methylthioribose-1-phosphate isomerase: mtnA (C2L64_30405).
7. S-Methyl-5-thio-D-ribulose 1-phosphate <=> 2,3-Diketo-5-methylthiopentyl-1-phosphate. Reaction R07392. No gene is listed for this step.
8. 2,3-Diketo-5-methylthiopentyl-1-phosphate <=> 2-Hydroxy-3-keto-5-methylthiopentenyl-1-phosphate. Reaction R07393. No gene is listed for this step.
9. 2-Hydroxy-3-keto-5-methylthiopentenyl-1-phosphate <=> 1,2-Dihydroxy-5-(methylthio)pent-1-en-3-one. Reaction R07394. No gene is listed for this step.
10. 1,2-Dihydroxy-5-(methylthio)pent-1-en-3-one <=> 4-Methylthio-2-oxobutanoic acid. Reaction R07364. No gene is listed for this step.
11. 4-Methylthio-2-oxobutanoic acid <=> L-Methionine. 4-Methylthio-2-oxobutanoic acid + L-Glutamate <=> L-Methionine + 2-Oxoglutarate (R07396, EC 2.6.1.57). Catalysed by aromatic-amino-acid transaminase: C2L64_11175, C2L64_25695.

[Phenylacetate degradation, phenylaxetate => acetyl-CoA/succinyl-CoA (module M00878, partly present)]
1. Phenylacetic acid <=> Phenylacetyl-CoA. ATP + Phenylacetic acid + CoA <=> AMP + Diphosphate + Phenylacetyl-CoA (R02539, EC 6.2.1.30). Catalysed by phenylacetate-CoA ligase: paaF (C2L64_16050), C2L64_26030.
2. Phenylacetyl-CoA <=> 2-(1,2-Epoxy-1,2-dihydrophenyl)acetyl-CoA. Phenylacetyl-CoA + Oxygen + NADPH + H+ <=> 2-(1,2-Epoxy-1,2-dihydrophenyl)acetyl-CoA + H2O + NADP+ (R09838, EC 1.14.13.149). Catalysed by ring-1,2-phenylacetyl-CoA epoxidase subunit PaaA: C2L64_16985; ring-1,2-phenylacetyl-CoA epoxidase subunit PaaB: C2L64_16990; ring-1,2-phenylacetyl-CoA epoxidase subunit PaaC: paaI (C2L64_16995); ring-1,2-phenylacetyl-CoA epoxidase subunit PaaD: paaJ (C2L64_17000); ring-1,2-phenylacetyl-CoA epoxidase subunit PaaE: paaK (C2L64_17005).
3. 2-(1,2-Epoxy-1,2-dihydrophenyl)acetyl-CoA <=> 2-Oxepin-2(3H)-ylideneacetyl-CoA (R09837, EC 5.3.3.18). Catalysed by 2-(1,2-epoxy-1,2-dihydrophenyl)acetyl-CoA isomerase: C2L64_16040, C2L64_51880.
4. 2-Oxepin-2(3H)-ylideneacetyl-CoA <=> 3-Oxo-5,6-dehydrosuberyl-CoA semialdehyde. Reaction R09836. No gene is listed for this step.
5. 3-Oxo-5,6-dehydrosuberyl-CoA semialdehyde <=> 3-Oxo-5,6-dehydrosuberyl-CoA. Reaction R09820. No gene is listed for this step.
6. 3-Oxo-5,6-dehydrosuberyl-CoA <=> 5-Carboxy-2-pentenoyl-CoA. 3-Oxo-5,6-dehydrosuberyl-CoA + CoA <=> 5-Carboxy-2-pentenoyl-CoA + Acetyl-CoA (R09839, EC 2.3.1.223). Catalysed by 2-(1,2-epoxy-1,2-dihydrophenyl)acetyl-CoA isomerase: C2L64_16040, C2L64_51880.
7. 5-Carboxy-2-pentenoyl-CoA <=> (3S)-3-Hydroxyadipyl-CoA. 5-Carboxy-2-pentenoyl-CoA + H2O <=> (3S)-3-Hydroxyadipyl-CoA (R06942, EC 4.2.1.17). Catalysed by enoyl-CoA hydratase: C2L64_16025, C2L64_51885.
8. (3S)-3-Hydroxyadipyl-CoA <=> 3-Oxoadipyl-CoA. (3S)-3-Hydroxyadipyl-CoA + NAD+ <=> 3-Oxoadipyl-CoA + NADH + H+ (R06941, EC 1.1.1.157). Catalysed by 3-hydroxybutyryl-CoA dehydrogenase: C2L64_07835, C2L64_11320, C2L64_32210, C2L64_41345.
9. 3-Oxoadipyl-CoA <=> Succinyl-CoA. Succinyl-CoA + Acetyl-CoA <=> CoA + 3-Oxoadipyl-CoA (R00829, EC 2.3.1.16). Catalysed by acetyl-CoA acyltransferase: C2L64_02170.

[NAD biosynthesis, tryptophan => quinolinate => NAD (module M00912, partly present)]
1. L-Tryptophan <=> L-Formylkynurenine. L-Tryptophan + Oxygen <=> L-Formylkynurenine (R00678, EC 1.13.11.11). Catalysed by tryptophan 2,3-dioxygenase: kynA (C2L64_02795).
2. L-Formylkynurenine <=> L-Kynurenine. L-Formylkynurenine + H2O <=> Formate + L-Kynurenine (R01959, EC 3.5.1.9). Catalysed by arylformamidase: kynB (C2L64_02805).
3. L-Kynurenine <=> 3-Hydroxy-L-kynurenine. Reaction R01960. No gene is listed for this step.
4. 3-Hydroxy-L-kynurenine <=> 3-Hydroxyanthranilate. 3-Hydroxy-L-kynurenine + H2O <=> 3-Hydroxyanthranilate + L-Alanine (R02668, EC 3.7.1.3). Catalysed by kynureninase: kynU (C2L64_02800).
5. 3-Hydroxyanthranilate <=> 2-Amino-3-carboxymuconate semialdehyde. Reaction R02665. No gene is listed for this step.
6. 2-Amino-3-carboxymuconate semialdehyde <=> Quinolinate. Quinolinate + H2O <=> 2-Amino-3-carboxymuconate semialdehyde (R04293). Non-enzymatic.
7. Quinolinate <=> Nicotinate D-ribonucleotide. Reaction R03348 (C2L64_03215, C2L64_49430), as in step 3 of module M00115.
8. Nicotinate D-ribonucleotide <=> Deamino-NAD+. Reaction R03005 (C2L64_11700), as in step 4 of module M00115.
9. Deamino-NAD+ <=> NAD+. Reaction R00189 (C2L64_27785), as in step 5 of module M00115. Alternatively: Reaction R00257 (C2L64_12185), as in step 5 of module M00115.

[Thiamine biosynthesis, prokaryotes, AIR (+ DXP/glycine) => TMP/TPP (module M00895, partly present)]
1. Sulfur-carrier protein <=> Adenylyl-[sulfur-carrier protein]. Reaction R07459. No gene is listed for this step.
2. Adenylyl-[sulfur-carrier protein] <=> Thiocarboxy-[sulfur-carrier protein]. Reaction R07461. No gene is listed for this step.
3. New starting compound: Glycine <=> Iminoglycine. Glycine + Oxygen <=> Iminoglycine + Hydrogen peroxide (R07463, EC 1.4.3.19). Catalysed by glycine oxidase: C2L64_16505.
4. 1-Deoxy-D-xylulose 5-phosphate + Iminoglycine + Thiocarboxy-[sulfur-carrier protein] <=> 2-[(2R,5Z)-2-Carboxy-4-methylthiazol-5(2H)-ylidene]ethyl phosphate. 1-Deoxy-D-xylulose 5-phosphate + Iminoglycine + Thiocarboxy-[sulfur-carrier protein] <=> 2-[(2R,5Z)-2-Carboxy-4-methylthiazol-5(2H)-ylidene]ethyl phosphate + Sulfur-carrier protein + 2 H2O (R10247, EC 2.8.1.10). Catalysed by thiazole synthase: C2L64_16495.
5. 2-[(2R,5Z)-2-Carboxy-4-methylthiazol-5(2H)-ylidene]ethyl phosphate <=> 2-(2-Carboxy-4-methylthiazol-5-yl)ethyl phosphate. Reaction R09977. No gene is listed for this step.
6. New starting compound: Aminoimidazole ribotide <=> 4-Amino-2-methyl-5-(phosphooxymethyl)pyrimidine. Aminoimidazole ribotide + S-Adenosyl-L-methionine <=> 4-Amino-2-methyl-5-(phosphooxymethyl)pyrimidine + 5'-Deoxyadenosine + L-Methionine + Formate + CO (R03472, EC 4.1.99.17). Catalysed by phosphomethylpyrimidine synthase: C2L64_05550.
7. 4-Amino-2-methyl-5-(phosphooxymethyl)pyrimidine <=> 4-Amino-5-hydroxymethyl-2-methylpyrimidine diphosphate. ATP + 4-Amino-2-methyl-5-(phosphooxymethyl)pyrimidine <=> ADP + 4-Amino-5-hydroxymethyl-2-methylpyrimidine diphosphate (R04509, EC 2.7.4.7). Catalysed by hydroxymethylpyrimidine/phosphomethylpyrimidine kinase: thiD (C2L64_06470), C2L64_14060.
8. 4-Amino-5-hydroxymethyl-2-methylpyrimidine diphosphate + 2-(2-Carboxy-4-methylthiazol-5-yl)ethyl phosphate <=> Thiamin monophosphate. 4-Amino-5-hydroxymethyl-2-methylpyrimidine diphosphate + 2-(2-Carboxy-4-methylthiazol-5-yl)ethyl phosphate <=> Thiamin monophosphate + Diphosphate + CO2 (R10712, EC 2.5.1.3). Catalysed by thiamine-phosphate pyrophosphorylase: C2L64_16490.
9. Thiamin monophosphate <=> Thiamin diphosphate. ATP + Thiamin monophosphate <=> ADP + Thiamin diphosphate (R00617, EC 2.7.4.16). Catalysed by thiamine-monophosphate kinase: thiL (C2L64_15555).

[Pyridoxal phosphate biosynthesis, erythrose-4P => pyridoxal-P (module M00124, partly present)]
1. D-Erythrose 4-phosphate <=> 4-Phospho-D-erythronate. Reaction R01825. No gene is listed for this step.
2. 4-Phospho-D-erythronate <=> 2-Oxo-3-hydroxy-4-phosphobutanoate. Reaction R04210. No gene is listed for this step.
3. 2-Oxo-3-hydroxy-4-phosphobutanoate <=> O-Phospho-4-hydroxy-L-threonine. O-Phospho-4-hydroxy-L-threonine + 2-Oxoglutarate <=> 2-Oxo-3-hydroxy-4-phosphobutanoate + L-Glutamate (R05085, EC 2.6.1.52). Catalysed by phosphoserine aminotransferase: C2L64_04115.
4. O-Phospho-4-hydroxy-L-threonine <=> 2-Amino-3-oxo-4-phosphonooxybutyrate. O-Phospho-4-hydroxy-L-threonine + NAD+ <=> 2-Amino-3-oxo-4-phosphonooxybutyrate + NADH + H+ (R05681, EC 1.1.1.262). Catalysed by 4-hydroxythreonine-4-phosphate dehydrogenase: C2L64_02225, C2L64_52300.
5. 2-Amino-3-oxo-4-phosphonooxybutyrate <=> 3-Amino-2-oxopropyl phosphate. 2-Amino-3-oxo-4-phosphonooxybutyrate <=> 3-Amino-2-oxopropyl phosphate + CO2 (R07406, EC 1.1.1.262). Catalysed by 4-hydroxythreonine-4-phosphate dehydrogenase: C2L64_02225, C2L64_52300.
6. 3-Amino-2-oxopropyl phosphate <=> Pyridoxine phosphate. 3-Amino-2-oxopropyl phosphate + 1-Deoxy-D-xylulose 5-phosphate <=> Pyridoxine phosphate + Orthophosphate + 2 H2O (R05838, EC 2.6.99.2). Catalysed by pyridoxine 5-phosphate synthase: C2L64_04675.
7. Pyridoxine phosphate <=> Pyridoxal phosphate. Pyridoxine phosphate + Oxygen <=> Hydrogen peroxide + Pyridoxal phosphate (R00278, EC 1.4.3.5). Catalysed by pyridoxamine 5'-phosphate oxidase: pdxH (C2L64_02835).

[Trans-cinnamate degradation, trans-cinnamate => acetyl-CoA (module M00545, partly present)]
1. trans-Cinnamate <=> cis-3-(3-Carboxyethenyl)-3,5-cyclohexadiene-1,2-diol. trans-Cinnamate + Oxygen + NADH + H+ <=> cis-3-(3-Carboxyethenyl)-3,5-cyclohexadiene-1,2-diol + NAD+ (R06783, EC 1.14.12.19). Catalysed by 3-phenylpropionate/trans-cinnamate dioxygenase ferredoxin reductase component: C2L64_29310, C2L64_30110, C2L64_30145, C2L64_31395, C2L64_32580, C2L64_35410; 3-phenylpropionate/trans-cinnamate dioxygenase ferredoxin component: C2L64_24185, C2L64_31390, C2L64_32640, C2L64_41145, C2L64_51040.
2. cis-3-(3-Carboxyethenyl)-3,5-cyclohexadiene-1,2-diol <=> trans-2,3-Dihydroxycinnamate. Reaction R06785. No gene is listed for this step.
3. From the substrate of step 1: trans-Cinnamate <=> trans-3-Hydroxycinnamate. Reaction R06781. No gene is listed for this step.
4. trans-3-Hydroxycinnamate <=> trans-2,3-Dihydroxycinnamate. trans-3-Hydroxycinnamate + Oxygen + NADH + H+ <=> trans-2,3-Dihydroxycinnamate + H2O + NAD+ (R06787, EC 1.14.13.127). Catalysed by 3-(3-hydroxy-phenyl)propionate hydroxylase: C2L64_18960, C2L64_32935.
5. trans-2,3-Dihydroxycinnamate <=> 2-Hydroxy-6-ketononatrienedioate. Reaction R06788. No gene is listed for this step.
6. 2-Hydroxy-6-ketononatrienedioate <=> 2-Hydroxy-2,4-pentadienoate. Reaction R06789. No gene is listed for this step.
7. 2-Hydroxy-2,4-pentadienoate <=> 4-Hydroxy-2-oxopentanoate. 2-Hydroxy-2,4-pentadienoate + H2O <=> 4-Hydroxy-2-oxopentanoate (R02601, EC 4.2.1.80). Catalysed by 2-keto-4-pentenoate hydratase: C2L64_07175, C2L64_32515, C2L64_35630.
8. 4-Hydroxy-2-oxopentanoate <=> Acetaldehyde. Acetaldehyde + Pyruvate <=> 4-Hydroxy-2-oxopentanoate (R00750, EC 4.1.3.39). Catalysed by 4-hydroxy 2-oxovalerate aldolase: dmpG (C2L64_35640).
9. Acetaldehyde <=> Acetyl-CoA. Acetaldehyde + CoA + NAD+ <=> Acetyl-CoA + NADH + H+ (R00228, EC 1.2.1.10). Catalysed by acetaldehyde dehydrogenase: C2L64_35635.

[GABA (gamma-Aminobutyrate) shunt (module M00027, partly present)]
1. L-Glutamate <=> 4-Aminobutanoate. Reaction R00261. No gene is listed for this step.
2. 4-Aminobutanoate <=> Succinate semialdehyde. 4-Aminobutanoate + 2-Oxoglutarate <=> Succinate semialdehyde + L-Glutamate (R01648, EC 2.6.1.19). Catalysed by 4-aminobutyrate aminotransferase: C2L64_21475. Alternatively: 4-Aminobutanoate + Pyruvate <=> Succinate semialdehyde + L-Alanine (R10178, EC 2.6.1.96). Catalysed by 4-aminobutyrate---pyruvate transaminase: C2L64_24465.
3. Succinate semialdehyde <=> Succinate. Succinate semialdehyde + NAD+ + H2O <=> Succinate + NADH + H+ (R00713, EC 1.2.1.16). Catalysed by succinate-semialdehyde dehydrogenase / glutarate-semialdehyde dehydrogenase: gabD (C2L64_21470), C2L64_23770, C2L64_25645, C2L64_29375, gabD (C2L64_32360), gabD (C2L64_36965), gabD (C2L64_50655). Alternatively: Succinate semialdehyde + NADP+ + H2O <=> Succinate + NADPH + H+ (R00714, EC 1.2.1.16, 1.2.1.79). Catalysed by succinate-semialdehyde dehydrogenase / glutarate-semialdehyde dehydrogenase: gabD, C2L64_23770, C2L64_25645, C2L64_29375.

[Ascorbate biosynthesis, animals, glucose-1P => ascorbate (module M00129, partly present)]
1. D-Glucose 1-phosphate <=> UDP-glucose. Reaction R00289 (galU), as in step 3 of module M00549.
2. UDP-glucose <=> UDP-glucuronate. UDP-glucose + H2O + 2 NAD+ <=> UDP-glucuronate + 2 NADH + 2 H+ (R00286, EC 1.1.1.22). Catalysed by UDPglucose 6-dehydrogenase: C2L64_04165, C2L64_08540, C2L64_26800.
3. UDP-glucuronate <=> beta-D-Glucuronoside. Reaction R01383. No gene is listed for this step.
4. beta-D-Glucuronoside <=> D-Glucuronate. Reaction R01478. No gene is listed for this step.
5. D-Glucuronate <=> L-Gulonate. L-Gulonate + NADP+ <=> D-Glucuronate + NADPH + H+ (R01481, EC 1.1.1.2). Catalysed by alcohol dehydrogenase (NADP+): C2L64_24335.
6. L-Gulonate <=> L-Gulono-1,4-lactone. L-Gulono-1,4-lactone + H2O <=> L-Gulonate (R02933, EC 3.1.1.17). Catalysed by gluconolactonase: C2L64_19705, C2L64_21025.
7. L-Gulono-1,4-lactone => Ascorbate. Reaction R03184 then R00647 or R10053. No gene is listed for this step.

[Glucuronate degradation, glucuronate => pyruvate + glyceraldehyde-3P (module M00061, partly present)]
1. D-Glucuronate <=> D-Fructuronate. Reaction R01482. No gene is listed for this step.
2. D-Fructuronate <=> D-Mannonate. D-Mannonate + NAD+ <=> D-Fructuronate + NADH + H+ (R02454, EC 1.1.1.57). Catalysed by fructuronate reductase: C2L64_08120.
3. D-Mannonate <=> 2-Dehydro-3-deoxy-D-gluconate. D-Mannonate <=> 2-Dehydro-3-deoxy-D-gluconate + H2O (R05606, EC 4.2.1.8). Catalysed by mannonate dehydratase: C2L64_08125, C2L64_30025, C2L64_49090.
4. 2-Dehydro-3-deoxy-D-gluconate <=> 2-Dehydro-3-deoxy-6-phospho-D-gluconate. ATP + 2-Dehydro-3-deoxy-D-gluconate <=> ADP + 2-Dehydro-3-deoxy-6-phospho-D-gluconate (R01541, EC 2.7.1.45). Catalysed by 2-dehydro-3-deoxygluconokinase: C2L64_07060, C2L64_08995.
5. 2-Dehydro-3-deoxy-6-phospho-D-gluconate <=> Pyruvate + D-Glyceraldehyde 3-phosphate. Reaction R05605 (C2L64_15420), as in step 4 of module M00008.

[Galacturonate degradation, bacteria, galacturonate => pyruvate + glyceraldehyde-3P (module M00631, partly present)]
1. D-Galacturonate <=> D-Tagaturonate. Reaction R01983. No gene is listed for this step.
2. D-Tagaturonate <=> D-Altronate. D-Altronate + NAD+ <=> D-Tagaturonate + NADH + H+ (R02555, EC 1.1.1.58). Catalysed by tagaturonate reductase: C2L64_20785.
3. D-Altronate <=> 2-Dehydro-3-deoxy-D-gluconate. D-Altronate <=> 2-Dehydro-3-deoxy-D-gluconate + H2O (R01540, EC 4.2.1.7). Catalysed by altronate dehydratase large subunit: C2L64_32265.
4. 2-Dehydro-3-deoxy-D-gluconate <=> 2-Dehydro-3-deoxy-6-phospho-D-gluconate. Reaction R01541 (C2L64_07060, C2L64_08995), as in step 4 of module M00061.
5. 2-Dehydro-3-deoxy-6-phospho-D-gluconate <=> Pyruvate + D-Glyceraldehyde 3-phosphate. Reaction R05605 (C2L64_15420), as in step 4 of module M00008.

[Ketone body biosynthesis, acetyl-CoA => acetoacetate/3-hydroxybutyrate/acetone (module M00088, partly present)]
1. Acetyl-CoA <=> Acetoacetyl-CoA. Reaction R00238 (C2L64_01150, C2L64_08690, C2L64_08990, C2L64_09025, C2L64_09955, C2L64_20010, C2L64_41855, C2L64_47575, C2L64_02170), as in step 28 of module M00087.
2. Acetoacetyl-CoA + Acetyl-CoA <=> (S)-3-Hydroxy-3-methylglutaryl-CoA. Reaction R01978. No gene is listed for this step.
3. (S)-3-Hydroxy-3-methylglutaryl-CoA <=> Acetoacetate + Acetyl-CoA. Reaction R01360 (C2L64_01085, C2L64_21135, C2L64_22025, C2L64_32540, C2L64_35795, C2L64_36740, C2L64_43030), as in step 8 of module M00036.
4. Acetoacetate <=> (R)-3-Hydroxybutanoate. (R)-3-Hydroxybutanoate + NAD+ <=> Acetoacetate + NADH + H+ (R01361, EC 1.1.1.30). Catalysed by 3-hydroxybutyrate dehydrogenase: C2L64_11185, C2L64_13020, C2L64_26235, C2L64_40220.
5. From the product of step 3: Acetoacetate <=> Acetone. Acetoacetate <=> Acetone + CO2 (R01366, EC 4.1.1.4). Catalysed by acetoacetate decarboxylase: C2L64_26230, C2L64_27150.

[Methanofuran biosynthesis (module M00935, partly present)]
1. D-Glyceraldehyde 3-phosphate <=> (5-Formylfuran-3-yl)methyl phosphate. (5-Formylfuran-3-yl)methyl phosphate + Orthophosphate + 2 H2O <=> 2 D-Glyceraldehyde 3-phosphate (R10935, EC 4.2.3.153). Catalysed by (5-formylfuran-3-yl)methyl phosphate synthase: C2L64_21780, C2L64_38215.
2. (5-Formylfuran-3-yl)methyl phosphate <=> [5-(Aminomethyl)furan-3-yl]methyl phosphate. Reaction R11038. No gene is listed for this step.
3. [5-(Aminomethyl)furan-3-yl]methyl phosphate <=> [5-(Aminomethyl)furan-3-yl]methyl diphosphate. [5-(Aminomethyl)furan-3-yl]methyl phosphate + ATP <=> [5-(Aminomethyl)furan-3-yl]methyl diphosphate + ADP (R11039, EC 2.7.4.31). Catalysed by 5-(aminomethyl)-3-furanmethanol phosphate kinase: C2L64_21775, C2L64_38210.
4. New starting compound: L-Tyrosine <=> Tyramine. Reaction R00736. No gene is listed for this step.
5. Tyramine <=> gamma-Glutamyltyramine. ATP + Tyramine + L-Glutamate <=> ADP + Orthophosphate + gamma-Glutamyltyramine (R10902, EC 6.3.4.24). Catalysed by tyramine---L-glutamate ligase: C2L64_21765.
6. [5-(Aminomethyl)furan-3-yl]methyl diphosphate + gamma-Glutamyltyramine <=> (4-{4-[2-(gamma-L-Glutamylamino)ethyl]phenoxymethyl}furan-2-yl)methanamine. [5-(Aminomethyl)furan-3-yl]methyl diphosphate + gamma-Glutamyltyramine <=> (4-{4-[2-(gamma-L-Glutamylamino)ethyl]phenoxymethyl}furan-2-yl)methanamine + Diphosphate (R11040, EC 2.5.1.131). Catalysed by (4-(4-[2-(gamma-L-glutamylamino)ethyl]phenoxymethyl)furan-2-yl)methanamine synthase: C2L64_21770, C2L64_38205.

[CDP-Tyv biosynthesis, Glc-1P => CDP-Par => CDP-Tyv (module M01029, partly present)]
1. D-Glucose 1-phosphate <=> CDP-glucose. CTP + D-Glucose 1-phosphate <=> Diphosphate + CDP-glucose (R00956, EC 2.7.7.33). Catalysed by glucose-1-phosphate cytidylyltransferase: rfbF (C2L64_13940).
2. CDP-glucose <=> CDP-4-dehydro-6-deoxy-D-glucose. CDP-glucose <=> CDP-4-dehydro-6-deoxy-D-glucose + H2O (R02426, EC 4.2.1.45). Catalysed by CDP-glucose 4,6-dehydratase: rfbG (C2L64_13935).
3. CDP-4-dehydro-6-deoxy-D-glucose <=> CDP-4-dehydro-3,6-dideoxy-D-glucose. CDP-4-dehydro-3,6-dideoxy-D-glucose + NAD+ + H2O <=> CDP-4-dehydro-6-deoxy-D-glucose + NADH + H+ (R03391, EC 1.17.1.1). Catalysed by CDP-4-dehydro-6-deoxyglucose reductase, E3: C2L64_03285, C2L64_23530, C2L64_23735; CDP-4-dehydro-6-deoxyglucose reductase, E1: C2L64_13930. Alternatively: CDP-4-dehydro-3,6-dideoxy-D-glucose + NADP+ + H2O <=> CDP-4-dehydro-6-deoxy-D-glucose + NADPH + H+ (R03392, EC 1.17.1.1). Catalysed by CDP-4-dehydro-6-deoxyglucose reductase, E3: C2L64_03285, C2L64_23530, C2L64_23735; CDP-4-dehydro-6-deoxyglucose reductase, E1: C2L64_13930.
4. CDP-4-dehydro-3,6-dideoxy-D-glucose <=> CDP-3,6-dideoxy-D-glucose. Reaction R04265. No gene is listed for this step.
5. CDP-3,6-dideoxy-D-glucose <=> CDP-3,6-dideoxy-D-mannose. Reaction R04266. No gene is listed for this step.

[Methionine degradation (module M00035, partly present)]
1. L-Methionine <=> S-Adenosyl-L-methionine. Reaction R00177 (C2L64_00375), as in step 1 of module M00034.
2. S-Adenosyl-L-methionine <=> S-Adenosyl-L-homocysteine. S-Adenosyl-L-methionine + DNA cytosine <=> S-Adenosyl-L-homocysteine + 5-Methylcytosine in DNA (R04858, EC 2.1.1.37). Catalysed by DNA (cytosine-5)-methyltransferase 1: C2L64_12030, C2L64_52715.
3. S-Adenosyl-L-homocysteine <=> L-Homocysteine. S-Adenosyl-L-homocysteine + H2O <=> Adenosine + L-Homocysteine (R00192, EC 3.13.2.1). Catalysed by adenosylhomocysteinase: C2L64_17330.
4. L-Serine + L-Homocysteine <=> L-Cystathionine. Reaction R01290. No gene is listed for this step.

[Polyamine biosynthesis, arginine => agmatine => putrescine => spermidine (module M00133, partly present)]
1. L-Arginine <=> Agmatine. L-Arginine <=> Agmatine + CO2 (R00566, EC 4.1.1.19). Catalysed by arginine decarboxylase: C2L64_12295.
2. Agmatine <=> Putrescine. Agmatine + H2O <=> Putrescine + Urea (R01157, EC 3.5.3.11). Catalysed by agmatinase: speB (C2L64_33685).
3. New starting compound: S-Adenosyl-L-methionine <=> S-Adenosylmethioninamine. Reaction R00178. No gene is listed for this step.
4. S-Adenosylmethioninamine + Putrescine <=> Spermidine. Reaction R01920 (C2L64_35960), as in step 3 of module M00034.

[GABA biosynthesis, prokaryotes, putrescine => GABA (module M00136, partly present)]
1. Putrescine <=> gamma-L-Glutamylputrescine. Reaction R07414. No gene is listed for this step.
2. gamma-L-Glutamylputrescine <=> gamma-Glutamyl-gamma-aminobutyraldehyde. gamma-L-Glutamylputrescine + H2O + Oxygen <=> gamma-Glutamyl-gamma-aminobutyraldehyde + Ammonia + Hydrogen peroxide (R07415, EC 1.4.3.-). Catalysed by gamma-glutamylputrescine oxidase: C2L64_20615, C2L64_22215, C2L64_22355, C2L64_36920, C2L64_49745.
3. gamma-Glutamyl-gamma-aminobutyraldehyde <=> 4-(L-gamma-Glutamylamino)butanoate. gamma-Glutamyl-gamma-aminobutyraldehyde + NAD+ + H2O <=> 4-(L-gamma-Glutamylamino)butanoate + NADH + H+ (R07417, EC 1.2.1.99). Catalysed by 4-(gamma-glutamylamino)butanal dehydrogenase: C2L64_22410, C2L64_34995. Alternatively: gamma-Glutamyl-gamma-aminobutyraldehyde + NADP+ + H2O <=> 4-(L-gamma-Glutamylamino)butanoate + NADPH + H+ (R07418, EC 1.2.1.99). Catalysed by 4-(gamma-glutamylamino)butanal dehydrogenase: C2L64_22410, C2L64_34995.
4. 4-(L-gamma-Glutamylamino)butanoate <=> 4-Aminobutanoate. Reaction R07419. No gene is listed for this step.

[C1-unit interconversion, prokaryotes (module M00140, partly present)]
1. Tetrahydrofolate <=> 5,10-Methylenetetrahydrofolate. Reaction R00945 (glyA), as in step 4 of module M00975.
2. 5,10-Methylenetetrahydrofolate <=> 5,10-Methenyltetrahydrofolate. 5,10-Methylenetetrahydrofolate + NADP+ <=> 5,10-Methenyltetrahydrofolate + NADPH (R01220, EC 1.5.1.5). Catalysed by methylenetetrahydrofolate dehydrogenase (NADP+) / methenyltetrahydrofolate cyclohydrolase: C2L64_05825, C2L64_21695.
3. 5,10-Methenyltetrahydrofolate <=> 10-Formyltetrahydrofolate. 5,10-Methenyltetrahydrofolate + H2O <=> 10-Formyltetrahydrofolate + H+ (R01655, EC 3.5.4.9). Catalysed by methylenetetrahydrofolate dehydrogenase (NADP+) / methenyltetrahydrofolate cyclohydrolase: C2L64_05825, C2L64_21695.
4. 10-Formyltetrahydrofolate <=> Tetrahydrofolate. Reaction R00943. No gene is listed for this step.

[Isoleucine biosynthesis, pyruvate => 2-oxobutanoate (module M00535, partly present)]
1. Pyruvate <=> (R)-2-Methylmalate. Reaction R07399. No gene is listed for this step.
